Transport in Bacteroides fragilis
Subsystem of . (ModelSEED/MicrobiomeNotebooks), a genome-scale metabolic model of Bacteroides fragilis. It holds 104 reactions and 97 genes.
The model file names no subsystems; reactions are grouped by the subsystem or pathway that their identifiers have in BiGG, VMH, KEGG or MetaCyc, so a group may be only a fragment of its pathway.

1. ADNt2r (rxn05318_c0)
   H+ [extracellular] + Adenosine [extracellular] <-> H+ [cytosol] + Adenosine [cytosol]
   Genes: DNPFAC_09150

2. Transport of dicarboxylates, extracellular (rxn05561_c0), EC 2.A.56.-.-
   H+ [extracellular] + Fumarate [extracellular] <-> H+ [cytosol] + Fumarate [cytosol]
   Genes: DNPFAC_13215

3. Transport of succinate, extracellular (rxn05654_c0), EC 2.A.56.-.-
   Succinate [extracellular] + H+ [extracellular] <-> Succinate [cytosol] + H+ [cytosol]
   Genes: DNPFAC_13215

4. Lead (Pb+2) ABC transporter (rxn10344_c0)
   H2O [cytosol] + ATP [cytosol] + Pb [cytosol] -> ADP [cytosol] + Phosphate [cytosol] + H+ [cytosol] + Pb [extracellular]
   Genes: DNPFAC_14825

5. oligopeptide-transporting ATPase (rxn05542_c0), EC 3.6.3.23, 3.A.1.5.-
   H2O [cytosol] + ATP [cytosol] + L-alanylglycine [extracellular] -> ADP [cytosol] + Phosphate [cytosol] + H+ [cytosol] + L-alanylglycine [cytosol]
   Genes: DNPFAC_11010

6. Dipeptide transport via ABC system (ala-thr) (rxn05545_c0), EC 3.A.1.5.-
   H2O [cytosol] + ATP [cytosol] + ala-L-Thr-L [extracellular] -> ADP [cytosol] + Phosphate [cytosol] + H+ [cytosol] + ala-L-Thr-L [cytosol]
   Genes: DNPFAC_11010

7. phosphate ABC transporter permease protein (rxn11268_c0)
   PPi [cytosol] + H+ [cytosol] -> PPi [extracellular] + H+ [extracellular]
   Genes: DNPFAC_23210

8. Dipeptide transport via ABC system (ala-glu) (rxn05541_c0), EC 3.A.1.5.-
   H2O [cytosol] + ATP [cytosol] + ala-L-glu-L [extracellular] -> ADP [cytosol] + Phosphate [cytosol] + H+ [cytosol] + ala-L-glu-L [cytosol]
   Genes: DNPFAC_11010

9. Na+/Proline-L symporter (rxn05221_c0)
   L-Proline [extracellular] + Na+ [extracellular] <-> L-Proline [cytosol] + Na+ [cytosol]
   Genes: DNPFAC_20170

10. Cadmium-translocating P-type ATPase (rxn05516_c0), EC 3.6.3.3, 3.6.3.46, 3.A.3.-.-
   H2O [cytosol] + ATP [cytosol] + Cd2+ [cytosol] -> ADP [cytosol] + Phosphate [cytosol] + H+ [cytosol] + Cd2+ [extracellular]
   Genes: DNPFAC_14825

11. cadminum transport out via antiport (rxn05517_c0)
   H+ [extracellular] + K+ [extracellular] + Cd2+ [cytosol] <-> H+ [cytosol] + K+ [cytosol] + Cd2+ [extracellular]
   Genes: DNPFAC_18485

12. INSt2r (rxn05316_c0)
   H+ [extracellular] + Inosine [extracellular] <-> H+ [cytosol] + Inosine [cytosol]
   Genes: DNPFAC_09150

13. Transport of cytidine, extracellular (rxn05198_c0)
   H+ [extracellular] + Cytidine [extracellular] <-> H+ [cytosol] + Cytidine [cytosol]
   Genes: DNPFAC_09150

14. Transport of thymidine, extracellular (rxn05200_c0)
   H+ [extracellular] + Thymidine [extracellular] <-> H+ [cytosol] + Thymidine [cytosol]
   Genes: DNPFAC_09150

15. chromate transport out via proton antiport (rxn05526_c0), EC 2.A.51.-.-
   H+ [extracellular] + chromate [cytosol] <-> H+ [cytosol] + chromate [extracellular]
   Genes: DNPFAC_21140 or DNPFAC_21145

16. oligopeptide-transporting ATPase (rxn05539_c0), EC 3.6.3.23, 3.A.1.5.-
   H2O [cytosol] + ATP [cytosol] + Cys-Gly [extracellular] -> ADP [cytosol] + Phosphate [cytosol] + H+ [cytosol] + Cys-Gly [cytosol]
   Genes: DNPFAC_11010

17. potassium irreversible transport via proton symporter (rxn05595_c0), EC 2.A.37.-.-
   H+ [extracellular] + K+ [extracellular] <-> H+ [cytosol] + K+ [cytosol]
   Genes: DNPFAC_08420 or DNPFAC_08425

18. oligopeptide-transporting ATPase (rxn05535_c0), EC 3.6.3.23, 3.A.1.5.-
   H2O [cytosol] + ATP [cytosol] + Gly-Met [extracellular] -> ADP [cytosol] + Phosphate [cytosol] + H+ [cytosol] + Gly-Met [cytosol]
   Genes: DNPFAC_11010

19. phosphate-transporting ATPase (rxn05145_c0), EC 3.6.3.27, 3.A.1.7.-, 7.3.2.1
   H2O [cytosol] + ATP [cytosol] + Phosphate [extracellular] -> ADP [cytosol] + 2 Phosphate [cytosol] + H+ [cytosol]
   Genes: (DNPFAC_18855 and DNPFAC_18865 and DNPFAC_18850 and DNPFAC_18860) or DNPFAC_01285 or DNPFAC_01500 or DNPFAC_01765 or DNPFAC_06455 or DNPFAC_06465 or DNPFAC_08035 or DNPFAC_08040 or DNPFAC_09130 or DNPFAC_11560 or DNPFAC_11575 or DNPFAC_13335 or DNPFAC_17025 or DNPFAC_20395 or DNPFAC_21220 or DNPFAC_21875

20. Transport of deoxyadenosine, extracellular (rxn05317_c0)
   H+ [extracellular] + Deoxyadenosine [extracellular] <-> H+ [cytosol] + Deoxyadenosine [cytosol]
   Genes: DNPFAC_09150 or DNPFAC_09150

21. Uridine permease (rxn05199_c0)
   H+ [extracellular] + Uridine [extracellular] <-> H+ [cytosol] + Uridine [cytosol]
   Genes: DNPFAC_09150

22. oligopeptide-transporting ATPase (rxn05533_c0), EC 3.6.3.23, 3.A.1.5.-
   H2O [cytosol] + ATP [cytosol] + ala-L-asp-L [extracellular] -> ADP [cytosol] + Phosphate [cytosol] + H+ [cytosol] + ala-L-asp-L [cytosol]
   Genes: DNPFAC_11010

23. Transport of deoxycytidine, extracellular (rxn05205_c0)
   H+ [extracellular] + Deoxycytidine [extracellular] <-> H+ [cytosol] + Deoxycytidine [cytosol]
   Genes: DNPFAC_09150

24. Gly-Phe ABC transporters (rxn12850_c0), EC 3.A.1.5.-
   H2O [cytosol] + ATP [cytosol] + Gly-Phe [extracellular] -> ADP [cytosol] + Phosphate [cytosol] + H+ [cytosol] + Gly-Phe [cytosol]
   Genes: DNPFAC_11010

25. spermidine transport via ABC system (rxn05175_c0), EC 3.6.3.31
   H2O [cytosol] + ATP [cytosol] + Spermidine [extracellular] -> ADP [cytosol] + Phosphate [cytosol] + H+ [cytosol] + Spermidine [cytosol]
   Genes: DNPFAC_18655 and DNPFAC_18665 and DNPFAC_18660 and DNPFAC_18650

26. D-xylose transport in via proton symport (rxn05671_c0)
   H+ [extracellular] + Xylose [extracellular] <-> H+ [cytosol] + Xylose [cytosol]
   Genes: DNPFAC_16685

27. Butyro-betaine ABC transport (rxn05193_c0)
   H2O [cytosol] + ATP [cytosol] + Butyro-betaine [extracellular] -> ADP [cytosol] + Phosphate [cytosol] + H+ [cytosol] + Butyro-betaine [cytosol]
   Genes: DNPFAC_21210 and DNPFAC_21215 and DNPFAC_21220

28. Gly-Cys ABC transporters (rxn12848_c0), EC 3.A.1.5.-
   H2O [cytosol] + ATP [cytosol] + Gly-Cys [extracellular] -> ADP [cytosol] + Phosphate [cytosol] + H+ [cytosol] + Gly-Cys [cytosol]
   Genes: DNPFAC_11010

29. putrescine transport via ABC system (rxn05163_c0), EC 3.6.3.31
   H2O [cytosol] + ATP [cytosol] + Putrescine [extracellular] -> ADP [cytosol] + Phosphate [cytosol] + H+ [cytosol] + Putrescine [cytosol]
   Genes: DNPFAC_18655 and DNPFAC_18665 and DNPFAC_18660 and DNPFAC_18650

30. D-glucuronate transport via proton symport, reversible (rxn05574_c0), EC 2.A.1.14.-
   H+ [extracellular] + Glucuronate [extracellular] <-> H+ [cytosol] + Glucuronate [cytosol]
   Genes: DNPFAC_08490

31. Xanthine ion-coupled transport (rxn05202_c0), EC 2.A.40.-.-
   H+ [extracellular] + XAN [extracellular] <-> H+ [cytosol] + XAN [cytosol]
   Genes: DNPFAC_22610

32. NADH dehydrogenase (ubiquinone-8 & 3.5 protons) (rxn10122_c0), EC 1.6.5.3
   NADH [cytosol] + 4.5 H+ [cytosol] + Ubiquinone-8 [cytosol] -> NAD [cytosol] + 3.5 H+ [extracellular] + Ubiquinol-8 [cytosol]
   Genes: DNPFAC_08400 and DNPFAC_08410 and DNPFAC_08395 and DNPFAC_08390 and DNPFAC_08405 and DNPFAC_08385 and DNPFAC_08365 and DNPFAC_08370 and DNPFAC_08380 and DNPFAC_08400 and DNPFAC_08375

33. oligopeptide-transporting ATPase (rxn05547_c0), EC 3.6.3.23, 3.A.1.5.-
   H2O [cytosol] + ATP [cytosol] + Gly-Gln [extracellular] -> ADP [cytosol] + Phosphate [cytosol] + H+ [cytosol] + Gly-Gln [cytosol]
   Genes: DNPFAC_11010

34. D-galacturonate transport via proton symport, reversible (rxn05673_c0), EC 2.A.1.14.-
   H+ [extracellular] + D-Galacturonate [extracellular] <-> H+ [cytosol] + D-Galacturonate [cytosol]
   Genes: DNPFAC_08490

35. L-lactate reversible transport via proton symport (rxn05602_c0)
   H+ [extracellular] + L-Lactate [extracellular] <-> H+ [cytosol] + L-Lactate [cytosol]
   Genes: DNPFAC_12040

36. Glycine betaine transport via ABC system (rxn05181_c0), EC 3.A.1.12.-
   H2O [cytosol] + ATP [cytosol] + BET [extracellular] -> ADP [cytosol] + Phosphate [cytosol] + H+ [cytosol] + BET [cytosol]
   Genes: DNPFAC_21210 and DNPFAC_21215 and DNPFAC_21220

37. Inorganic phosphate transporter (rxn05312_c0), EC 2.A.20.-.-
   Phosphate [cytosol] + H+ [cytosol] -> Phosphate [extracellular] + H+ [extracellular]
   Genes: DNPFAC_23210

38. Gly-Try ABC transporters (rxn12851_c0), EC 3.A.1.5.-
   H2O [cytosol] + ATP [cytosol] + Gly-Tyr [extracellular] -> ADP [cytosol] + Phosphate [cytosol] + H+ [cytosol] + Gly-Tyr [cytosol]
   Genes: DNPFAC_11010

39. Proton sodium antiport (rxn05209_c0)
   H+ [cytosol] + Na+ [extracellular] <-> H+ [extracellular] + Na+ [cytosol]
   Genes: DNPFAC_17740 or DNPFAC_05880 or DNPFAC_10490 or DNPFAC_16070 or DNPFAC_21315 or DNPFAC_17740

40. phosphonate-transporting ATPase (rxn13892_c0), EC 3.6.3.28, 7.3.2.2
   H2O [cytosol] + ATP [cytosol] + Phosphonate [extracellular] -> ADP [cytosol] + Phosphate [cytosol] + H+ [cytosol] + Phosphonate [cytosol]
   Genes: DNPFAC_11990 or DNPFAC_14880 or DNPFAC_16115 or DNPFAC_16125 or DNPFAC_16980 or DNPFAC_19430

41. manganese transport in via proton symport (rxn05618_c0), EC 2.A.55.-.-
   Mn2+ [extracellular] + H+ [extracellular] -> Mn2+ [cytosol] + H+ [cytosol]
   Genes: DNPFAC_17775

42. Guanosine ion-coupled transport (rxn05204_c0)
   H+ [extracellular] + Guanosine [extracellular] <-> H+ [cytosol] + Guanosine [cytosol]
   Genes: DNPFAC_09150

43. arsenobetaine transport in via ABC system (rxn05504_c0)
   H2O [cytosol] + ATP [cytosol] + ARSENOBETAINE [extracellular] -> ADP [cytosol] + Phosphate [cytosol] + H+ [cytosol] + ARSENOBETAINE [cytosol]
   Genes: DNPFAC_21210 and DNPFAC_21215 and DNPFAC_21220

44. oligopeptide-transporting ATPase (rxn05544_c0), EC 3.6.3.23, 3.A.1.5.-
   H2O [cytosol] + ATP [cytosol] + Ala-Leu [extracellular] -> ADP [cytosol] + Phosphate [cytosol] + H+ [cytosol] + Ala-Leu [cytosol]
   Genes: DNPFAC_11010

45. D-malate transport in via proton symport (rxn05603_c0)
   H+ [extracellular] + D-Malate [extracellular] <-> H+ [cytosol] + D-Malate [cytosol]
   Genes: DNPFAC_13215

46. oligopeptide-transporting ATPase (rxn05537_c0), EC 3.6.3.23
   H2O [cytosol] + ATP [cytosol] + gly-asp-L [extracellular] -> ADP [cytosol] + Phosphate [cytosol] + H+ [cytosol] + gly-asp-L [cytosol]
   Genes: DNPFAC_11010

47. phosphate transport in/out via three Na+ symporter (rxn05313_c0), EC 2.A.58.-.-
   Phosphate [extracellular] + 3 Na+ [extracellular] -> Phosphate [cytosol] + 3 Na+ [cytosol]
   Genes: DNPFAC_02645

48. Crotono-betaine ABC transport (rxn05192_c0)
   H2O [cytosol] + ATP [cytosol] + crotonobetaine [extracellular] -> ADP [cytosol] + Phosphate [cytosol] + H+ [cytosol] + crotonobetaine [cytosol]
   Genes: DNPFAC_21210 and DNPFAC_21215 and DNPFAC_21220

49. Dipeptide transport via ABC system (gly-pro-L) (rxn05538_c0), EC 3.A.1.5.-
   H2O [cytosol] + ATP [cytosol] + gly-pro-L [extracellular] -> ADP [cytosol] + Phosphate [cytosol] + H+ [cytosol] + gly-pro-L [cytosol]
   Genes: DNPFAC_11010

50. magnesium transport in/out via permease (no H+) (rxn05616_c0), EC 1.A.35.-.-
   Mg [cytosol] <-> Mg [extracellular]
   Genes: DNPFAC_07975 or DNPFAC_05215 or DNPFAC_10075

51. L-fucose transport via proton symport (rxn05691_c0)
   H+ [extracellular] + L-Fucose [extracellular] <-> H+ [cytosol] + L-Fucose [cytosol]
   Genes: DNPFAC_05100

52. sulfate transport in via proton symport (rxn05651_c0), EC 2.A.53.-.-
   Sulfate [extracellular] + H+ [extracellular] <-> Sulfate [cytosol] + H+ [cytosol]
   Genes: DNPFAC_03935

53. Gly-Leu ABC transporters (rxn12849_c0), EC 3.A.1.5.-
   H2O [cytosol] + ATP [cytosol] + Gly-Leu [extracellular] -> ADP [cytosol] + Phosphate [cytosol] + H+ [cytosol] + Gly-Leu [cytosol]
   Genes: DNPFAC_11010

54. Vitamin ABC transport (rxn05187_c0)
   H2O [cytosol] + ATP [cytosol] + Vitamin B12 [extracellular] -> ADP [cytosol] + Phosphate [cytosol] + H+ [cytosol] + Vitamin B12 [cytosol]
   Genes: DNPFAC_16310 and (DNPFAC_09930 or DNPFAC_16305) and (DNPFAC_09935 or DNPFAC_16300)

55. Dipeptide transport via ABC system (gly-glu) (rxn05534_c0)
   H2O [cytosol] + ATP [cytosol] + gly-glu-L [extracellular] -> ADP [cytosol] + Phosphate [cytosol] + H+ [cytosol] + gly-glu-L [cytosol]
   Genes: DNPFAC_11010

56. oligopeptide-transporting ATPase (rxn05540_c0), EC 3.6.3.23, 3.A.1.5.-
   H2O [cytosol] + ATP [cytosol] + Ala-Gln [extracellular] -> ADP [cytosol] + Phosphate [cytosol] + H+ [cytosol] + Ala-Gln [cytosol]
   Genes: DNPFAC_11010

57. Uracil permease (rxn05197_c0), EC 2.A.40.-.-
   H+ [extracellular] + Uracil [extracellular] <-> H+ [cytosol] + Uracil [cytosol]
   Genes: DNPFAC_16075 or DNPFAC_16075

58. Dipeptide transport via ABC system (met-ala) (rxn05536_c0), EC 3.A.1.5.-
   H2O [cytosol] + ATP [cytosol] + met-L-ala-L [extracellular] -> ADP [cytosol] + Phosphate [cytosol] + H+ [cytosol] + met-L-ala-L [cytosol]
   Genes: DNPFAC_11010

59. Dipeptide transport via ABC system (gly-asn) (rxn05546_c0), EC 3.A.1.5.-
   H2O [cytosol] + ATP [cytosol] + gly-asn-L [extracellular] -> ADP [cytosol] + Phosphate [cytosol] + H+ [cytosol] + gly-asn-L [cytosol]
   Genes: DNPFAC_11010

60. oligopeptide-transporting ATPase (rxn05543_c0), EC 3.6.3.23, 3.A.1.5.-
   H2O [cytosol] + ATP [cytosol] + Ala-His [extracellular] -> ADP [cytosol] + Phosphate [cytosol] + H+ [cytosol] + Ala-His [cytosol]
   Genes: DNPFAC_11010

61. L-lysine transport out via proton antiport reversible (rxn05305_c0)
   L-Lysine [cytosol] + H+ [extracellular] -> L-Lysine [extracellular] + H+ [cytosol]
   Genes: DNPFAC_10250 or DNPFAC_00175 or DNPFAC_00180

62. adenine transport in via proton symport (rxn05491_c0)
   H+ [extracellular] + Adenine [extracellular] <-> H+ [cytosol] + Adenine [cytosol]
   Genes: DNPFAC_09150

63. Adenosylcobalamin transport via ABC system (periplasm) (rxn08070_c0), EC 3.6.3.33
   H2O [cytosol] + ATP [cytosol] + Calomide [extracellular] -> ADP [cytosol] + Phosphate [cytosol] + H+ [cytosol] + Calomide [cytosol]
   Genes: DNPFAC_16310 and (DNPFAC_09930 or DNPFAC_16305) and (DNPFAC_09935 or DNPFAC_16300)

64. deoxyuridine transport in via proton symport (periplasm) (rxn08376_c0)
   H+ [extracellular] + Deoxyuridine [extracellular] <-> H+ [cytosol] + Deoxyuridine [cytosol]
   Genes: DNPFAC_09150

65. K(+)-importing ATPase (rxn08762_c0), EC 3.6.3.10, 3.6.3.12, 7.2.2.d
   H2O [cytosol] + ATP [cytosol] + K+ [extracellular] -> ADP [cytosol] + Phosphate [cytosol] + H+ [cytosol] + K+ [cytosol]
   Genes: DNPFAC_06565 and DNPFAC_06555 and DNPFAC_06560

66. Cob(1)alamin transport via ABC system (periplasm) (rxn08192_c0), EC 3.6.3.33
   H2O [cytosol] + ATP [cytosol] + Cbl [extracellular] -> ADP [cytosol] + Phosphate [cytosol] + H+ [cytosol] + Cbl [cytosol]
   Genes: DNPFAC_16310 and (DNPFAC_09930 or DNPFAC_16305) and (DNPFAC_09935 or DNPFAC_16300) and DNPFAC_17430

67. deoxyinosine transport in via proton symport (periplasm) (rxn08343_c0)
   H+ [extracellular] + Deoxyinosine [extracellular] <-> H+ [cytosol] + Deoxyinosine [cytosol]
   Genes: DNPFAC_09150

68. deoxyguanosine transport in via proton symport (periplasm) (rxn08323_c0)
   H+ [extracellular] + Deoxyguanosine [extracellular] <-> H+ [cytosol] + Deoxyguanosine [cytosol]
   Genes: DNPFAC_09150

69. hydrogenase (ubiquinone-8: 2 protons) (periplasm) (rxn08734_c0), EC 1.18.99.1
   2 H+ [cytosol] + H2 [cytosol] + Ubiquinone-8 [cytosol] -> 2 H+ [extracellular] + Ubiquinol-8 [cytosol]
   Genes: DNPFAC_13365

70. Nitrate reductase (Ubiquinol-8) (periplasm) (rxn09001_c0), EC 1.7.99.4
   H+ [extracellular] + Nitrate [cytosol] + Ubiquinol-8 [cytosol] -> H2O [cytosol] + Nitrite [cytosol] + Ubiquinone-8 [cytosol]
   Genes: DNPFAC_02355

71. Chloride/proton antiport (rxn08233_c0)
   H+ [cytosol] + 2 Cl- [extracellular] <-> H+ [extracellular] + 2 Cl- [cytosol]
   Genes: DNPFAC_09960

72. cobalt (Co+2) transport via diffusion (extracellular to periplasm) (rxn08241_c0)
   Co2+ [cytosol] <-> Co2+ [extracellular]
   Genes: DNPFAC_05215 or DNPFAC_10075

73. chloride (Cl-1) transport via diffusion (extracellular to periplasm) (rxn08234_c0)
   Cl- [extracellular] -> Cl- [cytosol]
   Genes: DNPFAC_00300

74. Mercury (Hg+2) ABC transporter (periplasm) (rxn08715_c0)
   H2O [cytosol] + ATP [cytosol] + Hg2+ [cytosol] -> ADP [cytosol] + Phosphate [cytosol] + H+ [cytosol] + Hg2+ [extracellular]
   Genes: DNPFAC_14825

75. rxa45615_c (rxa45615_c0)
   2 H+ [cytosol] + 3 Na+ [cytosol] + 2 Reducedferredoxin [cytosol] + Methanophenazine [cytosol] <-> 2 H+ [extracellular] + 3 Na+ [extracellular] + 2 Oxidizedferredoxin [cytosol] + Dihydromethanophenazine [cytosol]
   Genes: DNPFAC_17995 or DNPFAC_18000 or DNPFAC_18010 or DNPFAC_17990 or DNPFAC_18015 or DNPFAC_18005

76. pyruvate reversible transport via proton symport (rxn05469_c0)
   Pyruvate [extracellular] + H+ [extracellular] <-> Pyruvate [cytosol] + H+ [cytosol]

77. H2Ot5 (rxn05319_c0)
   H2O [extracellular] <-> H2O [cytosol]

78. Ammonia transport via diffusion (rxn05466_c0)
   NH3 [extracellular] <-> NH3 [cytosol]

79. Tetrathionate transport in via proton symport (rxn05730_c0)
   H+ [extracellular] + Tetrathionate [extracellular] <-> H+ [cytosol] + Tetrathionate [cytosol]

80. acetate reversible transport via proton symport (rxn05488_c0), EC 2.A.1.13.-
   Acetate [extracellular] + H+ [extracellular] <-> Acetate [cytosol] + H+ [cytosol]

81. ATP phosphohydrolase (ferric-ion-transporting) (rxn05195_c0), EC 3.6.3.30, 7.2.2.e
   H2O [cytosol] + ATP [cytosol] + fe3 [extracellular] -> ADP [cytosol] + Phosphate [cytosol] + H+ [cytosol] + fe3 [cytosol]

82. O2 transport via diffusion (rxn05468_c0)
   O2 [extracellular] -> O2 [cytosol]

83. Methanol diffusion (rxn10570_c0)
   Methanol [extracellular] <-> Methanol [cytosol]

84. CO2 transporter via diffusion (rxn05467_c0)
   CO2 [extracellular] <-> CO2 [cytosol]

85. ethanol transport via diffusion (extracellular to periplasm) (rxn08428_c0)
   Ethanol [cytosol] <-> Ethanol [extracellular]

86. acetaldehyde transport via diffusion (extracellular to periplasm) (rxn08032_c0)
   Acetaldehyde [cytosol] <-> Acetaldehyde [extracellular]

87. hydrogen transport via diffusion (extracellular to periplasm) (rxn08691_c0)
   H2 [cytosol] <-> H2 [extracellular]

88. D-lactate transport via proton symport (periplasm) (rxn08350_c0)
   H+ [extracellular] + D-Lactate [extracellular] <-> H+ [cytosol] + D-Lactate [cytosol]

89. (R)-Propane-1,2-diol transport via diffusion (extracellular to periplasm) (rxn07919_c0)
   (R)-1,2-Propanediol [cytosol] <-> (R)-1,2-Propanediol [extracellular]

90. h2s transport (periplasm) (rxn08689_c0)
   H2S [cytosol] <-> H2S [extracellular]

91. sulfite transport via diffusion (extracellular to periplasm) (rxn09260_c0)
   Sulfite [cytosol] <-> Sulfite [extracellular]

92. thiosulfate transport via diffusion (extracellular to periplasm) (rxn09330_c0)
   H2S2O3 [cytosol] <-> H2S2O3 [extracellular]

93. melibiose transport in via symport (rxn05612_c0)
   H+ [extracellular] + Melibiose [extracellular] -> H+ [cytosol] + Melibiose [cytosol]

94. Copper transport via ABC system (rxn10481_c0)
   H2O [cytosol] + ATP [cytosol] + Cu2+ [extracellular] -> ADP [cytosol] + Phosphate [cytosol] + Cu2+ [cytosol] + H+ [cytosol]
   Genes: DNPFAC_14825

95. Copper-transporting ATPase (rxn05528_c0), EC 3.6.3.-, 3.6.3.4, 3.A.3.-.-
   H2O [cytosol] + ATP [cytosol] + Cu2+ [cytosol] -> ADP [cytosol] + Phosphate [cytosol] + Cu2+ [extracellular] + H+ [cytosol]
   Genes: DNPFAC_14825

96. iron (II) transport via ABC system (rxn05555_c0)
   H2O [cytosol] + ATP [cytosol] + Fe2+ [extracellular] -> ADP [cytosol] + Phosphate [cytosol] + H+ [cytosol] + Fe2+ [cytosol]
   Genes: DNPFAC_10525

97. iron (II) transport via diffusion (extracellular to periplasm) (rxn08475_c0)
   Fe2+ [cytosol] <-> Fe2+ [extracellular]
   Genes: DNPFAC_10525 or DNPFAC_10525

98. zinc transport via ABC system (rxn05150_c0), EC 3.A.1.15.-, 7.2.2.s
   H2O [cytosol] + ATP [cytosol] + Zn2+ [extracellular] -> ADP [cytosol] + Phosphate [cytosol] + Zn2+ [cytosol] + H+ [cytosol]
   Genes: DNPFAC_04310 and DNPFAC_07685 and DNPFAC_04305

99. ZN2t4 (rxn05315_c0)
   Zn2+ [cytosol] + H+ [extracellular] + K+ [extracellular] <-> Zn2+ [extracellular] + H+ [cytosol] + K+ [cytosol]
   Genes: DNPFAC_18485

100. cytochrome-bd oxidase (2 protons translocated) (rxn14419_c0)
   0.5 O2 [cytosol] + 4 H+ [cytosol] + cytochrome-bd-red [cytosol] -> H2O [cytosol] + 2 H+ [extracellular] + cytochrome-bd-ox [cytosol]
   Genes: DNPFAC_13370 and DNPFAC_13365

101. cytochrome-bd reductase (ubiquinol: 2 protons) (rxn14418_c0)
   Ubiquinol-8 [cytosol] + cytochrome-bd-ox [cytosol] -> 2 H+ [extracellular] + Ubiquinone-8 [cytosol] + cytochrome-bd-red [cytosol]
   Genes: DNPFAC_13370 and DNPFAC_13365

102. cytochrome-bd reductase (menaquinol: 2 protons) (rxn14420_c0)
   Menaquinol 8 [cytosol] + cytochrome-bd-ox [cytosol] -> 2 H+ [extracellular] + Menaquinone 8 [cytosol] + cytochrome-bd-red [cytosol]
   Genes: DNPFAC_13370 and DNPFAC_13365

103. TRANS-RXN-213.ce (rxn27362_c0)
   Formate [cytosol] + Oxalate [extracellular] <-> Formate [extracellular] + Oxalate [cytosol]
   Genes: DNPFAC_09410

104. formate transport in via proton symport (rxn05559_c0)
   Formate [extracellular] + H+ [extracellular] <-> Formate [cytosol] + H+ [cytosol]

Genes: DNPFAC_09150, DNPFAC_13215, DNPFAC_14825, DNPFAC_11010, DNPFAC_23210, DNPFAC_20170, DNPFAC_21140, DNPFAC_21145, DNPFAC_10525, DNPFAC_08420, DNPFAC_08425, DNPFAC_18855, DNPFAC_18865, DNPFAC_18850, DNPFAC_18860, DNPFAC_01285, DNPFAC_01500, DNPFAC_01765, DNPFAC_06455, DNPFAC_06465, DNPFAC_08035, DNPFAC_08040, DNPFAC_09130, DNPFAC_11560, DNPFAC_11575, DNPFAC_13335, DNPFAC_17025, DNPFAC_20395, DNPFAC_21220, DNPFAC_21875, DNPFAC_04310, DNPFAC_07685, DNPFAC_04305, DNPFAC_18655, DNPFAC_18665, DNPFAC_18660, DNPFAC_18650, DNPFAC_16685, DNPFAC_21210, DNPFAC_21215, DNPFAC_08490, DNPFAC_22610, DNPFAC_08400, DNPFAC_08410, DNPFAC_08395, DNPFAC_08390, DNPFAC_08405, DNPFAC_08385, DNPFAC_08365, DNPFAC_08370, DNPFAC_08380, DNPFAC_08375, DNPFAC_12040, DNPFAC_18485, DNPFAC_17740, DNPFAC_05880, DNPFAC_10490, DNPFAC_16070, DNPFAC_21315, DNPFAC_11990, DNPFAC_14880, DNPFAC_16115, DNPFAC_16125, DNPFAC_16980, DNPFAC_19430, DNPFAC_17775, DNPFAC_02645, DNPFAC_07975, DNPFAC_05215, DNPFAC_10075, DNPFAC_05100, DNPFAC_03935, DNPFAC_16310, DNPFAC_09930, DNPFAC_16305, DNPFAC_09935, DNPFAC_16300, DNPFAC_16075, DNPFAC_10250, DNPFAC_00175, DNPFAC_00180, DNPFAC_13370, DNPFAC_13365, DNPFAC_06565, DNPFAC_06555, DNPFAC_06560, DNPFAC_17430, DNPFAC_09410, DNPFAC_02355, DNPFAC_09960, DNPFAC_00300, DNPFAC_17995, DNPFAC_18000, DNPFAC_18010, DNPFAC_17990, DNPFAC_18015, DNPFAC_18005